Lipopolysaccharide Biosynthesis / Recycling in an organism or community that the file does not name
Subsystem of iEco1288_CFTO73 (laurashub/BMI206IndividualProject), a genome-scale metabolic model of an organism or community that the file does not name. It holds 59 reactions and 33 genes.

1. enterobacterial common antigen (x4) core oligosaccharide lipid A transport (periplasm to extracellular)
   (enterobacterial common antigen)x4 core oligosaccharide lipid A [periplasm] → (enterobacterial common antigen)x4 core oligosaccharide lipid A [extracellular]
   Genes: NONE

2. enterobacterial common antigen transferase (flippase, cytoplasm to periplasm)
   Undecaprenyl-diphospho N-acetylglucosamine-N-acetylmannosaminuronate-N-acetamido-4,6-dideoxy-D-galactose [cytosol] → Undecaprenyl-diphospho N-acetylglucosamine-N-acetylmannosaminuronate-N-acetamido-4,6-dideoxy-D-galactose [periplasm]
   Genes: c4713

3. enterobacterial common antigen polymerase (periplasm)
   2 Undecaprenyl-diphospho N-acetylglucosamine-N-acetylmannosaminuronate-N-acetamido-4,6-dideoxy-D-galactose → (enterobacterial common antigen)x2 undecaprenyl-diphosphate + H+ + Undecaprenyl diphosphate  (periplasm)
   Genes: c4705 and c4715

4. enterobacterial common antigen polymerase (periplasm)
   (enterobacterial common antigen)x2 undecaprenyl-diphosphate + Undecaprenyl-diphospho N-acetylglucosamine-N-acetylmannosaminuronate-N-acetamido-4,6-dideoxy-D-galactose → (enterobacterial common antigen)x3 undecaprenyl-diphosphate + H+ + Undecaprenyl diphosphate  (periplasm)
   Genes: c4705 and c4715

5. enterobacterial common antigen polymerase (periplasm)
   (enterobacterial common antigen)x3 undecaprenyl-diphosphate + Undecaprenyl-diphospho N-acetylglucosamine-N-acetylmannosaminuronate-N-acetamido-4,6-dideoxy-D-galactose → (enterobacterial common antigen)x4 undecaprenyl-diphosphate + H+ + Undecaprenyl diphosphate  (periplasm)
   Genes: c4705 and c4715

6. 3-deoxy -D-manno-octulosonic -acid 8-phosphate synthase, EC 4.1.2.16
   D-Arabinose 5-phosphate + H2O + Phosphoenolpyruvate → 3-Deoxy-D-manno-octulosonate 8-phosphate + Phosphate  (cytosol)
   Genes: c1674

7. 3-deoxy-manno-octulosonate-8-phosphatase, EC 3.1.3.45
   H2O + 3-Deoxy-D-manno-octulosonate 8-phosphate → 3-Deoxy-D-manno-2-octulosonate + Phosphate  (cytosol)
   Genes: c3958

8. 3-deoxy-manno-octulosonate cytidylyltransferase, EC 2.7.7.38
   CTP + 3-Deoxy-D-manno-2-octulosonate → CMP-3-deoxy-D-manno-octulosonate + Diphosphate  (cytosol)
   Genes: c1059

9. 3-deoxy-D-manno-octulosonic acid transferase
   CMP-3-deoxy-D-manno-octulosonate + 2,3,2'3'-Tetrakis(beta-hydroxymyristoyl)-D-glucosaminyl-1,6-beta-D-glucosamine 1,4'-bisphosphate → CMP + H+ + KDO-lipid IV(A)  (cytosol)
   Genes: c4457

10. 3-deoxy-D-manno-octulosonic acid transferase
   CMP-3-deoxy-D-manno-octulosonate + KDO-lipid IV(A) → CMP + H+ + KDO(2)-lipid IV(A)  (cytosol)
   Genes: c4457

11. Endotoxin Synthesis (lauroyl transferase)
   Dodecanoyl-ACP (n-C12:0ACP) + KDO(2)-lipid IV(A) → acyl carrier protein + KDO(2)-lipid IV(A) with laurate  (cytosol)
   Genes: c1320

12. UDP-N-acetylglucosamine acyltransferase, EC 2.3.1.129
   (R)-3-Hydroxytetradecanoyl-[acyl-carrier protein] + UDP-N-acetyl-D-glucosamine ⇌ acyl carrier protein + UDP-3-O-(3-hydroxytetradecanoyl)-N-acetylglucosamine  (cytosol)
   Genes: c0218 and c1364

13. UDP-3-O-acetylglucosamine deacetylase
   H2O + UDP-3-O-(3-hydroxytetradecanoyl)-N-acetylglucosamine → Acetate + UDP-3-O-(3-hydroxytetradecanoyl)-D-glucosamine  (cytosol)
   Genes: c0114

14. UDP-3-O-(3-hydroxymyristoyl)glucosamine acyltransferase
   (R)-3-Hydroxytetradecanoyl-[acyl-carrier protein] + UDP-3-O-(3-hydroxytetradecanoyl)-D-glucosamine → acyl carrier protein + H+ + UDP-2,3-bis(3-hydroxytetradecanoyl)glucosamine  (cytosol)
   Genes: c0216

15. Lipid A disaccaride synthase, EC 2.4.1.182
   2,3-Bis(3-hydroxytetradecanoyl)-beta-D-glucosaminyl 1-phosphate + UDP-2,3-bis(3-hydroxytetradecanoyl)glucosamine → H+ + Lipid A Disaccharide + UDP  (cytosol)
   Genes: c0219

16. Tetraacyldisaccharide 4'kinase, EC 2.7.1.130
   ATP + Lipid A Disaccharide → ADP + H+ + 2,3,2'3'-Tetrakis(beta-hydroxymyristoyl)-D-glucosaminyl-1,6-beta-D-glucosamine 1,4'-bisphosphate  (cytosol)
   Genes: NONE

17. UDP-sugar hydrolase
   H2O + UDP-2,3-bis(3-hydroxytetradecanoyl)glucosamine → 2 H+ + 2,3-Bis(3-hydroxytetradecanoyl)-beta-D-glucosaminyl 1-phosphate + UMP  (cytosol)
   Genes: c0639

18. Endotoxin Synthesis (myristoyl transferase)
   KDO(2)-lipid IV(A) with laurate + Myristoyl-ACP (n-C14:0ACP) → acyl carrier protein + KDO(2)-lipid (A)  (cytosol)
   Genes: c2269

19. heptosyltransferase I (LPS core synthesis)
   ADP-L-glycero-D-manno-heptose + KDO(2)-lipid (A) → ADP + H+ + heptosyl-kdo2-lipidA  (cytosol)
   Genes: c4447

20. heptosyltransferase II (LPS core synthesis)
   ADP-L-glycero-D-manno-heptose + heptosyl-kdo2-lipidA → ADP + H+ + heptosyl-heptosyl-kdo2-lipidA  (cytosol)
   Genes: c4446

21. LPS heptose kinase I (LPS core synthesis)
   ATP + heptosyl-heptosyl-kdo2-lipidA → ADP + H+ + phospho-heptosyl-heptosyl-kdo2-lipidA  (cytosol)
   Genes: c4454

22. heptosyltransferase III (LPS core synthesis)
   ADP-L-glycero-D-manno-heptose + phospho-heptosyl-heptosyl-kdo2-lipidA → ADP + H+ + heptosyl-phospho-heptosyl-heptosyl-kdo2-lipidA  (cytosol)
   Genes: c4456

23. LPS heptose kinase II (LPS core synthesis)
   ATP + heptosyl-phospho-heptosyl-heptosyl-kdo2-lipidA → ADP + H+ + phospho-heptosyl-phospho-heptosyl-heptosyl-kdo2-lipidA  (cytosol)
   Genes: NONE

24. 3-deoxy-D-manno-octulosonic acid transferase III (LPS core biosynthesis)
   CMP-3-deoxy-D-manno-octulosonate + phospho-heptosyl-phospho-heptosyl-heptosyl-kdo2-lipidA → CMP + H+ + kdo-phospho-heptosyl-phospho-heptosyl-heptosyl-kdo2-lipidA  (cytosol)
   Genes: NONE

25. rhamnosyltransferase I (LPS core biosynthesis)
   dTDP-L-rhamnose + kdo-phospho-heptosyl-phospho-heptosyl-heptosyl-kdo2-lipidA → dTDP + H+ + inner core oligosaccharide lipid A (E coli)  (cytosol)
   Genes: NONE

26. glucosyltransferase I (LPS core synthesis)
   inner core oligosaccharide lipid A (E coli) + UDPglucose → glucosyl-inner core oligosaccharide lipid A + H+ + UDP  (cytosol)
   Genes: c4455

27. galactosyltransferase I (LPS core synthesis)
   glucosyl-inner core oligosaccharide lipid A + UDPglucose → galactosyl-glucosyl-inner core oligosaccharide lipid A + H+ + UDP  (cytosol)
   Genes: NONE

28. glucosyltransferase II (LPS core synthesis)
   galactosyl-glucosyl-inner core oligosaccharide lipid A + UDPglucose → glucosyl-galactosyl-glucosyl-inner core oligosaccharide lipid A + H+ + UDP  (cytosol)
   Genes: NONE

29. glucosyltransferase III (LPS core synthesis)
   glucosyl-galactosyl-glucosyl-inner core oligosaccharide lipid A + UDPglucose → glucosyl-glucosyl-galactosyl-glucosyl-inner core oligosaccharide lipid A + H+ + UDP  (cytosol)
   Genes: NONE

30. heptosyltransferase IV (LPS core synthesis)
   ADP-L-glycero-D-manno-heptose + glucosyl-glucosyl-galactosyl-glucosyl-inner core oligosaccharide lipid A → ADP + core oligosaccharide lipid A + H+  (cytosol)
   Genes: NONE

31. core oligosaccharide lipid A transport via ABC system (periplasm)
   ATP [cytosol] + core oligosaccharide lipid A [cytosol] + H2O [cytosol] → ADP [cytosol] + core oligosaccharide lipid A [periplasm] + H+ [cytosol] + Phosphate [cytosol]
   Genes: c1054

32. core oligosaccharide lipid A transport via vector (periplasm to extracellular)
   core oligosaccharide lipid A [periplasm] → core oligosaccharide lipid A [extracellular]
   Genes: NONE

33. core oligosaccharide lipid A:hexadecanoate transferase (n-C16:0) (extracellular membrane)
   core oligosaccharide lipid A + H+ + Hexadecanoate (n-C16:0) → H2O + hepta-acylated core oligosaccharide lipid A (E. coli)  (extracellular)
   Genes: c0713

34. 4-amino-4-deoxy-L-arabinotransferase (LPS lipid A modification, periplasmic face of membrane))
   core oligosaccharide lipid A + undecaprenyl phosphate-4-amino-4-deoxy-L-arabinose → 4-Amino-4-deoxy-L-arabinose modified core oligosaccharide lipid A + Undecaprenyl phosphate  (periplasm)
   Genes: c2799

35. arabinose modified core oligosaccharide lipid A transport via vector (periplasm to extracellular)
   4-Amino-4-deoxy-L-arabinose modified core oligosaccharide lipid A [periplasm] → 4-Amino-4-deoxy-L-arabinose modified core oligosaccharide lipid A [extracellular]
   Genes: NONE

36. undecaprenyl phosphate transport (cytoplasm to periplasm)
   Undecaprenyl phosphate [periplasm] → Undecaprenyl phosphate [cytosol]
   Genes: NONE

37. undecaprenyl phosphate-L-Ara4FN transferase
   Undecaprenyl phosphate + uridine 5''-diphospho-{beta}-4-deoxy-4-formamido-L-arabinose → UDP + undecaprenyl phosphate-4-amino-4-formyl-L-arabinose  (cytosol)
   Genes: c2796

38. undecaprenyl phosphate-L-Ara4FN formylase
   H2O + undecaprenyl phosphate-4-amino-4-formyl-L-arabinose → Formate + undecaprenyl phosphate-4-amino-4-deoxy-L-arabinose  (cytosol)
   Genes: NONE

39. transport (cytoplasm to periplasm)
   undecaprenyl phosphate-4-amino-4-deoxy-L-arabinose [cytosol] → undecaprenyl phosphate-4-amino-4-deoxy-L-arabinose [periplasm]
   Genes: NONE

40. lipid A transport via ABC system (periplasm)
   ATP [cytosol] + H2O [cytosol] + KDO(2)-lipid (A) [cytosol] → ADP [cytosol] + H+ [cytosol] + KDO(2)-lipid (A) [periplasm] + Phosphate [cytosol]
   Genes: c1054

41. lipid A transport via vector (periplasm to extracellular)
   KDO(2)-lipid (A) [periplasm] → KDO(2)-lipid (A) [extracellular]
   Genes: NONE

42. Lipid A:hexadecanoate transferase (n-C16:0) (extracellular membrane)
   H+ + Hexadecanoate (n-C16:0) + KDO(2)-lipid (A) → H2O + hepta-acylated KDO(2)-lipid (A)  (extracellular)
   Genes: c0713

43. phosphoethanolamine transferase (c-C16:1)
   KDO(2)-lipid (A) + phosphatidylethanolamine (dihexadec-9enoyl, n-C16:1) → 1,2-Diacyl-sn-glycerol (dihexadec-9-enoyl, n-C16:1) + phosphoethanolamine KDO(2)-lipid (A)  (periplasm)
   Genes: c4364

44. phosphoethanolamine lipid A transport via vector (periplasm to extracellular)
   phosphoethanolamine KDO(2)-lipid (A) [periplasm] → phosphoethanolamine KDO(2)-lipid (A) [extracellular]
   Genes: NONE

45. phosphoethanolamine transferase (c-C16:1)
   KDO(2)-lipid (A) + phosphatidylethanolamine (dioctadec-11-enoyl, n-C18:1) → 1,2-Diacyl-sn-glycerol (dioctadec-11-enoyl, n-C18:1) + phosphoethanolamine KDO(2)-lipid (A)  (periplasm)
   Genes: c4364

46. Endotoxin Synthesis (palmitoleoyl ACP)
   cis-hexadec-9-enoyl-[acyl-carrier protein] (n-C16:1) + KDO(2)-lipid IV(A) → acyl carrier protein + KDO(2)-lipid IV(A) with palmitoleoyl  (cytosol)
   Genes: c2915

47. Endotoxin Synthesis (myristoyl transferase)
   KDO(2)-lipid IV(A) with palmitoleoyl + Myristoyl-ACP (n-C14:0ACP) → acyl carrier protein + cold adapted KDO(2)-lipid (A)  (cytosol)
   Genes: c2269

48. lipid (cold) A transport via ABC system (periplasm)
   ATP [cytosol] + H2O [cytosol] + cold adapted KDO(2)-lipid (A) [cytosol] → ADP [cytosol] + H+ [cytosol] + cold adapted KDO(2)-lipid (A) [periplasm] + Phosphate [cytosol]
   Genes: c1054

49. cold lipid A transport via vector (periplasm to extracellular)
   cold adapted KDO(2)-lipid (A) [periplasm] → cold adapted KDO(2)-lipid (A) [extracellular]
   Genes: NONE

50. O16 antigen (x4) core oligosaccharide lipid A transport (periplasm to extracellular)
   (O16 antigen)x4 core oligosaccharide lipid A [periplasm] → (O16 antigen)x4 core oligosaccharide lipid A [extracellular]
   Genes: NONE

51. glucosyltransferase II (LPS O16 antigen biosynthesis)
   galactofuranosyl-glucosyl-O-acetyl-rhamanosyl-N-acetylglucosamyl-undecaprenyl diphosphate + UDPglucose → H+ + O16 antigen undecaprenyl diphosphate + UDP  (cytosol)
   Genes: NONE

52. sedoheptulose 7-phosphate isomerase
   Sedoheptulose 7-phosphate → D-Glycero-D-manno-heptose 7-phosphate  (cytosol)
   Genes: c0372

53. D-glycero-D-manno-heptose 7-phosphate kinase
   ATP + D-Glycero-D-manno-heptose 7-phosphate → ADP + D-Glycero-D-manno-heptose 1,7-bisphosphate + H+  (cytosol)
   Genes: c3800

54. D-glycero-D-manno-heptose 1,7-bisphosphate phosphatase
   D-Glycero-D-manno-heptose 1,7-bisphosphate + H2O → D-Glycero-D-manno-heptose 1-phosphate + Phosphate  (cytosol)
   Genes: c0241

55. D-glycero-D-manno-hepose 1-phosphate adenyltransferase
   ATP + D-Glycero-D-manno-heptose 1-phosphate + H+ → ADP-D-glycero-D-manno-heptose + Diphosphate  (cytosol)
   Genes: c3800

56. ADP-D-glycero-D-manno-heptose epimerase, EC 5.1.3.20
   ADP-D-glycero-D-manno-heptose → ADP-L-glycero-D-manno-heptose  (cytosol)
   Genes: c4445

57. UDP-glucuronate C-4'' decarboxylase
   NAD+ + UDP-D-glucuronate → CO2 + NADH + UDP-4-keto-pyranose  (cytosol)
   Genes: c2797

58. UDP-4''-ketopentose:UDP-4-amino-4-deoxy-L-arabinose aminotransferase
   L-Glutamate + UDP-4-keto-pyranose ⇌ 2-Oxoglutarate + uridine 5''-diphospho-{beta}-4-deoxy-4-amino-L-arabinose  (cytosol)
   Genes: c2795

59. UDP-L-Ara4N formyltransferase
   10-Formyltetrahydrofolate + uridine 5''-diphospho-{beta}-4-deoxy-4-amino-L-arabinose → H+ + 5,6,7,8-Tetrahydrofolate + uridine 5''-diphospho-{beta}-4-deoxy-4-formamido-L-arabinose  (cytosol)
   Genes: c2797